One subsystem of SRR9220376.asm1 (Gibbons-Lab/2021_microbiome_course_data), a genome-scale metabolic model of an organism or community that the file does not name: 5 reactions and 3 genes.
The model file names no subsystems; reactions are grouped by the subsystem or pathway that their identifiers have in BiGG, VMH, KEGG or MetaCyc, so a group may be only a fragment of its pathway.

reaction | equation | compartment | EC | gene rule | PMID
Benzyl alcohol dehydrogenase | Benzyl alcohol + NAD+ <-> Benzaldehyde + H+ + NADH | cytosol | 1.1.1.1, 1.1.1.21, 1.1.1.90 | k141_19_155 | -
Benzaldehyde dehydrogenase | Benzaldehyde + H2O + NAD+ <-> Benzoate + 2 H+ + NADH | cytosol | 1.2.1.28, 1.2.1.29 | - | -
Succinyl:benzoate CoA transferase | Benzoate + 4 H+ + Succinyl-CoA <-> Benzoyl-CoA + Succinate | cytosol | - | - | -
Benzoylsuccinyl-CoA thiolase | CoA + 4 H+ + O-Succinylbenzoyl-CoA <-> Benzoyl-CoA + Succinyl-CoA | cytosol | - | - | -
2-[hydroxy(phenyl)methyl]-succinyl-CoA dehydrogenase | (Hydroxymethylphenyl)succinyl-CoA + NAD+ <-> H+ + NADH + O-Succinylbenzoyl-CoA | cytosol | - | k141_10_364 and k141_11_11 | -

Subsystem: Aromatic Compound degradation